Taurine and hypotaurine metabolism in Moraxella catarrhalis
Subsystem of 480.345 (emmamglass/Bacterial_Pathogens_GENRE_Database), a genome-scale metabolic model of Moraxella catarrhalis. It holds 3 reactions and 5 genes.
The model file names no subsystems; reactions are grouped by the subsystem or pathway that their identifiers have in BiGG, VMH, KEGG or MetaCyc, so a group may be only a fragment of its pathway.
The model names genes by KEGG entries, such as nmw:NMAA_0824. These are probably homologs, not this organism's own genes.

- Taurine + (5-L-Glutamyl)-peptide <=> 5-Glutamyl-taurine + Peptide in the cytosol. (5-L-Glutamyl)-Peptide:Taurine 5-Glutamyltransferase (EC 2.3.2.2), encoded by nmw:NMAA_0824 or ngk:NGK_0941 or nme:NMB1057.
- Phosphate + Acetyl-CoA <=> Acetylphosphate + CoA in the cytosol. Acetyl-Coa:Phosphate Acetyltransferase (EC 2.3.1.8), encoded by mct:MCR_1480.
- ATP + Acetate <=> ADP + Acetylphosphate in the cytosol. Acetate Kinase (Ec:2.7.2.1) (EC 2.7.2.15), encoded by mcs:DR90_449.